GCF_020709245.1 (pascalaldo/bigg_models_data): PEP-dependent transporter
Organism: an organism or community that the file does not name
6 reactions and 23 genes.
The model file names no subsystems; reactions are grouped by the subsystem or pathway that their identifiers have in BiGG, VMH, KEGG or MetaCyc, so a group may be only a fragment of its pathway.

reaction | equation | compartment | EC | gene rule | PMID
CELLBpts_2 | Cellobiose [extracellular space] + 2 H+ [cytosol] + Phosphoenolpyruvate [cytosol] → Cellobiose 6 phosphate C12H21O14P [cytosol] + Pyruvate [cytosol] | several | - | CLOINNGCF_020709245_01545 or CLOINNGCF_020709245_10255 or (CLOINNGCF_020709245_01160 and CLOINNGCF_020709245_01200 and CLOINNGCF_020709245_16720) or (CLOINNGCF_020709245_01545 and CLOINNGCF_020709245_03205 and CLOINNGCF_020709245_12715) or (CLOINNGCF_020709245_06920 and CLOINNGCF_020709245_06925 and CLOINNGCF_020709245_06930) | -
DACHpts | Diacetylchitobiose [extracellular space] + Phosphoenolpyruvate [cytosol] → Diacetylchitobiose-6-phosphate [cytosol] + Pyruvate [cytosol] | several | - | CLOINNGCF_020709245_09340 and CLOINNGCF_020709245_09345 and CLOINNGCF_020709245_09350 | -
FUCpts | L-fuculose [extracellular space] + Phosphoenolpyruvate [cytosol] → L-Fuculose 1-phosphate [cytosol] + Pyruvate [cytosol] | several | - | - | -
GLCADpts | Alpha D-glucose [extracellular space] + Phosphoenolpyruvate [cytosol] → Alpha-D-glucose 6 phosphate [cytosol] + Pyruvate [cytosol] | several | - | CLOINNGCF_020709245_00900 or CLOINNGCF_020709245_08315 or CLOINNGCF_020709245_08330 or CLOINNGCF_020709245_10000 or (CLOINNGCF_020709245_08315 and CLOINNGCF_020709245_09990) | -
D-sorbitol transport via PEP:Pyr PTS | Phosphoenolpyruvate [cytosol] + D-Sorbitol [extracellular space] → Pyruvate [cytosol] + D-Sorbitol 6-phosphate [cytosol] | several | - | CLOINNGCF_020709245_09660 or CLOINNGCF_020709245_09690 or (CLOINNGCF_020709245_04645 and CLOINNGCF_020709245_15545) | -
TGTpts | Phosphoenolpyruvate [cytosol] + Tagatose [extracellular space] → Pyruvate [cytosol] + D-Tagatose 6-phosphate [cytosol] | several | - | CLOINNGCF_020709245_06135 | -